One subsystem of AGORA2 Streptococcus agalactiae str Gottschalk 13227, a genome-scale metabolic model of Streptococcus agalactiae str Gottschalk 13227, version 2.01: 20 reactions and 2 genes.

- chorismate -> 4-hydroxybenzoate + Pyruvate in the cytosol. Chorismate pyruvate lyase (EC 4.1.3.40), no gene assigned. MetaNetX MNXR1161.
- 4-hydroxybenzoate + all-trans-Octaprenyl diphosphate -> 3-Octaprenyl-4-hydroxybenzoate + Diphosphate in the cytosol. Hydroxybenzoate octaprenyltransferase (EC 2.5.1.39), no gene assigned. MetaNetX MNXR55621.
- 3-Octaprenyl-4-hydroxybenzoate + H+ -> 2-Octaprenylphenol + CO2 in the cytosol. Octaprenyl-hydroxybenzoate decarboxylase (EC 4.1.1.-), no gene assigned. MetaNetX MNXR3978.
- 2-Octaprenylphenol + 2 ATP + 3 H2O + NAD+ -> 2-Octaprenyl-6-hydroxyphenol + 2 ADP + 3 H+ + NADH + 2 phosphate in the cytosol. 2-Octaprenylphenol hydroxylase (anaerobic), no gene assigned. MetaNetX MNXR3981.
- 2-Octaprenyl-6-hydroxyphenol + S-Adenosyl-L-methionine -> 2-Octaprenyl-6-methoxyphenol + S-Adenosyl-L-homocysteine + H+ in the cytosol. 2-octaprenyl-6-hydroxyphenol methylase (EC 2.1.1.222, 2.1.1.64), no gene assigned. MetaNetX MNXR3953.
- 2-Octaprenyl-6-methoxyphenol + 2 ATP + 3 H2O + NAD+ -> 2-Octaprenyl-6-methoxy-1,4-benzoquinol + 2 ADP + 3 H+ + NADH + 2 phosphate in the cytosol. 2-octaprenyl-6-methoxyphenol hydroxylase (anaerobic) (EC 1.14.13.-), no gene assigned.
- 2-Octaprenyl-6-methoxy-1,4-benzoquinol + S-Adenosyl-L-methionine -> 2-Octaprenyl-3-methyl-6-methoxy- 1,4-benzoquinol + S-Adenosyl-L-homocysteine + H+ in the cytosol. 2-Octaprenyl-6-methoxy-benzoquinol methylase (EC 2.1.1.201), no gene assigned. MetaNetX MNXR69584.
- 2-Octaprenyl-3-methyl-6-methoxy- 1,4-benzoquinol + 2 ATP + 3 H2O + NAD+ -> 2-Octaprenyl-3-methyl-5-hydroxy-6-methoxy-1,4-benzoquinol + 2 ADP + 3 H+ + NADH + 2 phosphate in the cytosol. 2-Octaprenyl-3-methyl-6-methoxy-1,4-benzoquinol hydroxylase (anaerobic) (EC 1.14.13.-), no gene assigned. MetaNetX MNXR69587.
- 2-Octaprenyl-3-methyl-5-hydroxy-6-methoxy-1,4-benzoquinol + S-Adenosyl-L-methionine -> S-Adenosyl-L-homocysteine + H+ + Ubiquinol-8 in the cytosol. 3-Dimethylubiquinonol 3-methyltransferase (EC 2.1.1.64), no gene assigned. MetaNetX MNXR1632.
- S-Adenosyl-L-homocysteine + H+ + Menaquinone 7 -> 2-Demethylmenaquinone 7 + S-Adenosyl-L-methionine in the cytosol. S-adenosylmethione:2-demthylmenaquinone methyltransferase (menaquinone 7), reversed (EC 2.1.1.163), no gene assigned. MetaNetX MNXR81103.
- 2-Demethylmenaquinone 7 + CO2 + NADH + Diphosphate -> 1,4-Dihydroxy-2-naphthoate + all-trans-Heptaprenyl diphosphate + NAD+ in the cytosol. 1,4-dihydroxy-2-naphthoate polyprenyltransferase (EC 2.5.1.74), no gene assigned. MetaNetX MNXR79883.
- 1,4-Dihydroxy-2-naphthoate + Phytyl diphosphate <-> CO2 + Demethylphylloquinone + H+ + Diphosphate in the cytosol. 1,4-dihydroxy-2-naphthoate octaprenyltransferase (EC 2.5.1.74), encoded by QOR44_RS08485 [WP_000174552.1]. MetaNetX MNXR74896.
- 1,4-Dihydroxy-2-naphthoate + all-trans-Octaprenyl diphosphate -> 2-Demethylmenaquinone 8 + CO2 + H+ + Diphosphate in the cytosol. 1,4-dihydroxy-2-naphthoate octaprenyltransferase, encoded by 1105238.3.1078.peg.
- 2-Demethylmenaquinone 8 + S-Adenosyl-L-methionine -> S-Adenosyl-L-homocysteine + H+ + Menaquinone 8 in the cytosol. S-adenosylmethione:2-demthylmenaquinone methyltransferase (menaquinone 8), no gene assigned.
- 1,4-Dihydroxy-2-naphthoate + H+ + all-trans-Octaprenyl diphosphate -> 2-Demethylmenaquinol 8 + CO2 + Diphosphate in the cytosol. 1,4-dihydroxy-2-naphthoate octaprenyltransferase (EC 2.5.1.74), encoded by QOR44_RS08485 [WP_000174552.1]. MetaNetX MNXR55224.
- 2-Oxoglutarate + H+ + Isochorismate <-> 2-Succinyl-6-hydroxy-2,4-cyclohexadiene-1-carboxylate + CO2 + Pyruvate in the cytosol. 2 succinyl 6 hydroxy 2 4 cyclohexadiene 1 carboxylate synthase (EC 4.2.99.20, 2.2.1.9), no gene assigned. MetaNetX MNXR27537.
- 2-Succinyl-6-hydroxy-2,4-cyclohexadiene-1-carboxylate -> H2O + o-Succinylbenzoate in the cytosol. O-succinylbenzoate-CoA synthase (EC 4.2.1.-), no gene assigned. MetaNetX MNXR4945.
- ATP + CoA + o-Succinylbenzoate -> AMP + Diphosphate + O-Succinylbenzoyl-CoA in the cytosol. o-succinylbenzoate-CoA ligase (EC 6.2.1.26), no gene assigned. MetaNetX MNXR4944.
- O-Succinylbenzoyl-CoA -> CoA + 1,4-Dihydroxy-2-naphthoate in the cytosol. naphthoate synthase (EC 4.1.3.36), no gene assigned. MetaNetX MNXR3857.
- chorismate <-> Isochorismate in the cytosol. isochorismate synthase (EC 5.4.99.6), no gene assigned. MetaNetX MNXR3070.

Subsystem: Ubiquinone and other terpenoid-quinone biosynthesis